Novobiocin biosynthesis in Bartonella australis (strain Aust/NH1)
Subsystem of Path2Models BMID000000142495, a genome-scale metabolic model of Bartonella australis (strain Aust/NH1). It holds 1 reaction and 1 gene.
The model assigns no subsystems; reactions are grouped by the KEGG pathway of their KEGG reaction, so a group may be only a fragment of its pathway. Arrows are two-way because the pipeline did not curate directions.

1. L-tyrosine:2-oxoglutarate aminotransferase, EC 2.6.1.1, 2.6.1.5, 2.6.1.57, 2.6.1.9
   2-oxoglutarate + L-tyrosine zwitterion <-> 3-(4-hydroxyphenyl)pyruvate + L-glutamate  (intracellular)
   Genes: BAnh1_08680